Pathway: Nucleotide metabolism - Mycolicibacterium vaccae
KEGG pathway mvq01232
Organism: Mycolicibacterium vaccae (Prokaryotes > Bacteria > Actinomycetota > Mycolicibacterium)
Genes are placed on KEGG's reference pathway by orthology. The organism may not use every step.
Class: Pathway map

[Deoxyribonucleotide biosynthesis, ADP/GDP/CDP/UDP => dATP/dGTP/dCTP/dUTP (module M00053, complete in this genome)]
1. ADP => dADP. dADP + Thioredoxin disulfide + H2O <=> Thioredoxin + ADP (R02017, EC 1.17.4.1). Catalysed by ribonucleoside-diphosphate reductase alpha chain: MYVA_1940; ribonucleoside-diphosphate reductase beta chain: nrdF (MYVA_1959), MYVA_3384.
2. dADP <=> dATP. ATP + dADP <=> ADP + dATP (R01137, EC 2.7.4.6). Catalysed by nucleoside-diphosphate kinase: ndk (MYVA_3778).
3. New starting compound: GDP => dGDP. dGDP + Thioredoxin disulfide + H2O <=> GDP + Thioredoxin (R02019, EC 1.17.4.1). Catalysed by ribonucleoside-diphosphate reductase alpha chain: MYVA_1940; ribonucleoside-diphosphate reductase beta chain: nrdF, MYVA_3384.
4. dGDP <=> dGTP. ATP + dGDP <=> ADP + dGTP (R01857, EC 2.7.4.6). Catalysed by nucleoside-diphosphate kinase: ndk.
5. New starting compound: CDP => dCDP. dCDP + Thioredoxin disulfide + H2O <=> Thioredoxin + CDP (R02024, EC 1.17.4.1). Catalysed by ribonucleoside-diphosphate reductase alpha chain: MYVA_1940; ribonucleoside-diphosphate reductase beta chain: nrdF, MYVA_3384.
6. dCDP <=> dCTP. ATP + dCDP <=> ADP + dCTP (R02326, EC 2.7.4.6). Catalysed by nucleoside-diphosphate kinase: ndk.
7. New starting compound: UDP <=> dUDP. dUDP + Thioredoxin disulfide + H2O <=> Thioredoxin + UDP (R02018, EC 1.17.4.1). Catalysed by ribonucleoside-diphosphate reductase alpha chain: MYVA_1940; ribonucleoside-diphosphate reductase beta chain: nrdF, MYVA_3384.
8. dUDP <=> dUTP. ATP + dUDP <=> ADP + dUTP (R02331, EC 2.7.4.6). Catalysed by nucleoside-diphosphate kinase: ndk.

[Pyrimidine deoxyribonucleotide biosynthesis, UDP => dTTP (module M00938, complete in this genome)]
1. UDP <=> dUDP. Reaction R02018 (MYVA_1940, nrdF, MYVA_3384), as in step 7 of module M00053.
2. dUDP <=> dUTP. Reaction R02331 (ndk), as in step 8 of module M00053.
3. dUTP => dUMP. dUTP + H2O <=> dUMP + Diphosphate (R02100, EC 3.6.1.23). Catalysed by dUTP diphosphatase: dut (MYVA_2342).
4. dUMP => dTMP. dUMP + 5,10-Methylenetetrahydrofolate <=> Dihydrofolate + dTMP (R02101, EC 2.1.1.45). Catalysed by thymidylate synthase: thyA (MYVA_2257). Alternatively: 5,10-Methylenetetrahydrofolate + dUMP + NADPH + H+ <=> Tetrahydrofolate + dTMP + NADP+ (R06613, EC 2.1.1.148). Catalysed by thymidylate synthase (FAD): thyX (MYVA_2260).
5. dTMP => dTDP. ATP + dTMP <=> ADP + dTDP (R02094, EC 2.7.4.9). Catalysed by dTMP kinase: MYVA_1493.
6. dTDP <=> dTTP. ATP + dTDP <=> ADP + dTTP (R02093, EC 2.7.4.6). Catalysed by nucleoside-diphosphate kinase: ndk.

[Guanine ribonucleotide biosynthesis, IMP => GDP,GTP (module M00050, complete in this genome)]
1. IMP => Xanthosine 5'-phosphate. IMP + NAD+ + H2O <=> Xanthosine 5'-phosphate + NADH + H+ (R01130, EC 1.1.1.205). Catalysed by IMP dehydrogenase: guaB (MYVA_1263), MYVA_1264.
2. Xanthosine 5'-phosphate => GMP. ATP + Xanthosine 5'-phosphate + Ammonia <=> AMP + Diphosphate + GMP (R01230, EC 6.3.5.2). Catalysed by GMP synthase (glutamine-hydrolysing): guaA (MYVA_1270), MYVA_3082. Alternatively: ATP + Xanthosine 5'-phosphate + L-Glutamine + H2O <=> AMP + Diphosphate + GMP + L-Glutamate (R01231, EC 6.3.5.2). Catalysed by GMP synthase (glutamine-hydrolysing): guaA, MYVA_3082.
3. GMP <=> GDP. ATP + GMP <=> ADP + GDP (R00332, EC 2.7.4.8). Catalysed by guanylate kinase: gmk (MYVA_2569).
4. GDP <=> GTP. ATP + GDP <=> ADP + GTP (R00330, EC 2.7.4.6). Catalysed by nucleoside-diphosphate kinase: ndk.

[Pyrimidine ribonucleotide biosynthesis, UMP => UDP/UTP,CDP/CTP (module M00052, complete in this genome)]
1. UMP <=> UDP. ATP + UMP <=> ADP + UDP (R00158, EC 2.7.4.22). Catalysed by uridylate kinase: pyrH (MYVA_2139).
2. UDP <=> UTP. ATP + UDP <=> ADP + UTP (R00156, EC 2.7.4.6). Catalysed by nucleoside-diphosphate kinase: ndk.
3. UTP => CTP. ATP + UTP + Ammonia <=> ADP + Orthophosphate + CTP (R00571, EC 6.3.4.2). Catalysed by CTP synthase: pyrG (MYVA_2819). Alternatively: ATP + UTP + L-Glutamine + H2O <=> ADP + Orthophosphate + CTP + L-Glutamate (R00573, EC 6.3.4.2). Catalysed by CTP synthase: pyrG.
4. CTP <=> CDP. ATP + CDP <=> ADP + CTP (R00570, EC 2.7.4.6). Catalysed by nucleoside-diphosphate kinase: ndk.

[Adenine ribonucleotide degradation, AMP => Urate (module M00958, complete in this genome)]
1. AMP => IMP. Reaction R00181. No gene is listed for this step.
2. IMP => Inosine. IMP + H2O <=> Inosine + Orthophosphate (R01126, EC 3.1.3.5). Catalysed by 5'-nucleotidase: MYVA_2096; 5'/3'-nucleotidase: surE (MYVA_5889).
3. From the substrate of step 1: AMP => Adenosine. AMP + H2O <=> Adenosine + Orthophosphate (R00183, EC 3.1.3.5). Catalysed by 5'-nucleotidase: MYVA_2096; 5'/3'-nucleotidase: surE.
4. Adenosine => Inosine. Adenosine + H2O <=> Inosine + Ammonia (R01560, EC 3.5.4.4). Catalysed by adenosine deaminase: add (MYVA_1349); purine-nucleoside/S-methyl-5'-thioadenosine phosphorylase / adenosine deaminase: MYVA_3467.
5. Inosine <=> Hypoxanthine. Inosine + Orthophosphate <=> Hypoxanthine + alpha-D-Ribose 1-phosphate (R01863, EC 2.4.2.1). Catalysed by purine-nucleoside/S-methyl-5'-thioadenosine phosphorylase / adenosine deaminase: MYVA_3467.
6. Hypoxanthine => Xanthine. Hypoxanthine + NAD+ + H2O <=> Xanthine + NADH + H+ (R01768, EC 1.17.1.4). Catalysed by xanthine dehydrogenase YagR molybdenum-binding subunit: MYVA_0459, MYVA_1963; xanthine dehydrogenase YagS FAD-binding subunit: MYVA_0460, MYVA_1965; xanthine dehydrogenase YagT iron-sulfur-binding subunit: MYVA_0461, MYVA_1964.
7. Xanthine => Urate. Xanthine + NAD+ + H2O <=> Urate + NADH + H+ (R02103, EC 1.17.1.4). Catalysed by xanthine dehydrogenase YagR molybdenum-binding subunit: MYVA_0459, MYVA_1963; xanthine dehydrogenase YagS FAD-binding subunit: MYVA_0460, MYVA_1965; xanthine dehydrogenase YagT iron-sulfur-binding subunit: MYVA_0461, MYVA_1964.

[Adenine ribonucleotide biosynthesis, IMP => ADP,ATP (module M00049, complete in this genome)]
1. IMP => N6-(1,2-Dicarboxyethyl)-AMP. GTP + IMP + L-Aspartate <=> GDP + Orthophosphate + N6-(1,2-Dicarboxyethyl)-AMP (R01135, EC 6.3.4.4). Catalysed by adenylosuccinate synthase: MYVA_0513.
2. N6-(1,2-Dicarboxyethyl)-AMP => AMP. N6-(1,2-Dicarboxyethyl)-AMP <=> Fumarate + AMP (R01083, EC 4.3.2.2). Catalysed by adenylosuccinate lyase: purB (MYVA_5027).
3. AMP <=> ADP. ATP + AMP <=> 2 ADP (R00127, EC 2.7.4.3). Catalysed by adenylate kinase: adk (MYVA_1156).
4. ADP <=> ATP. ATP + NDP <=> ADP + Nucleoside triphosphate (R00331, EC 2.7.4.6). Catalysed by nucleoside-diphosphate kinase: ndk.

[Guanine ribonucleotide degradation, GMP => Urate (module M00959, partly present)]
1. GMP => Guanosine. GMP + H2O <=> Guanosine + Orthophosphate (R01227, EC 3.1.3.5). Catalysed by 5'-nucleotidase: MYVA_2096; 5'/3'-nucleotidase: surE.
2. Guanosine <=> Guanine. Guanosine + Orthophosphate <=> Guanine + alpha-D-Ribose 1-phosphate (R02147, EC 2.4.2.1). Catalysed by purine-nucleoside/S-methyl-5'-thioadenosine phosphorylase / adenosine deaminase: MYVA_3467.
3. Guanine => Xanthine. Reaction R01676. No gene is listed for this step.
4. Xanthine => Urate. Reaction R02103 (MYVA_0459, MYVA_1963, MYVA_0460, MYVA_1965, MYVA_0461, MYVA_1964), as in step 7 of module M00958.

[Further reactions]
  Adenine <=> AMP. AMP + Diphosphate <=> Adenine + 5-Phospho-alpha-D-ribose 1-diphosphate (R00190, EC 2.4.2.7). Catalysed by adenine phosphoribosyltransferase: MYVA_2490.
  Hypoxanthine => IMP. IMP + Diphosphate <=> Hypoxanthine + 5-Phospho-alpha-D-ribose 1-diphosphate (R01132, EC 2.4.2.8). Catalysed by hypoxanthine phosphoribosyltransferase: MYVA_5268.
  GMP => IMP. IMP + Ammonia + NADP+ <=> GMP + NADPH + H+ (R01134, EC 1.7.1.7). Catalysed by GMP reductase: MYVA_2985.
  dGTP => Deoxyguanosine. dGTP + H2O <=> Deoxyguanosine + Triphosphate (R01856, EC 3.1.5.1). Catalysed by dGTPase: MYVA_3638.
  dGMP => Deoxyguanosine. dGMP + H2O <=> Deoxyguanosine + Orthophosphate (R01968, EC 3.1.3.5). Catalysed by 5'-nucleotidase: MYVA_2096; 5'/3'-nucleotidase: surE.
  Guanine => GMP. GMP + Diphosphate <=> Guanine + 5-Phospho-alpha-D-ribose 1-diphosphate (R01229, EC 2.4.2.8). Catalysed by hypoxanthine phosphoribosyltransferase: MYVA_5268.
  dGMP <=> dGDP. ATP + dGMP <=> ADP + dGDP (R02090, EC 2.7.4.8). Catalysed by guanylate kinase: gmk.
  Cytosine => Uracil. Cytosine + H2O <=> Uracil + Ammonia (R00974, EC 3.5.4.1). Catalysed by cytosine/creatinine deaminase: MYVA_3854.
  Uracil => UMP. UMP + Diphosphate <=> Uracil + 5-Phospho-alpha-D-ribose 1-diphosphate (R00966, EC 2.4.2.9). Catalysed by uracil phosphoribosyltransferase: upp1 (MYVA_1354), upp2 (MYVA_3100); pyrimidine operon attenuation protein / uracil phosphoribosyltransferase: MYVA_2561.
  UMP => Uridine. UMP + H2O <=> Uridine + Orthophosphate (R00963, EC 3.1.3.5). Catalysed by 5'-nucleotidase: MYVA_2096; 5'/3'-nucleotidase: surE.
  CMP => Cytidine. CMP + H2O <=> Cytidine + Orthophosphate (R00511, EC 3.1.3.5). Catalysed by 5'-nucleotidase: MYVA_2096; 5'/3'-nucleotidase: surE.
  CMP <=> CDP. ATP + CMP <=> ADP + CDP (R00512, EC 2.7.4.25). Catalysed by CMP/dCMP kinase: cmk (MYVA_2829).
  Cytidine => Uridine. Cytidine + H2O <=> Uridine + Ammonia (R01878, EC 3.5.4.5). Catalysed by cytidine deaminase: MYVA_1347.
  dUMP => dUDP. ATP + dUMP <=> ADP + dUDP (R02098, EC 2.7.4.9). Catalysed by dTMP kinase: MYVA_1493.
  dUMP => Deoxyuridine. dUMP + H2O <=> Deoxyuridine + Orthophosphate (R02102, EC 3.1.3.5). Catalysed by 5'-nucleotidase: MYVA_2096; 5'/3'-nucleotidase: surE.
  dCMP => Deoxycytidine. dCMP + H2O <=> Deoxycytidine + Orthophosphate (R01664, EC 3.1.3.5). Catalysed by 5'-nucleotidase: MYVA_2096; 5'/3'-nucleotidase: surE.
  dCMP <=> dCDP. ATP + dCMP <=> ADP + dCDP (R01665, EC 2.7.4.25). Catalysed by CMP/dCMP kinase: cmk.
  Deoxycytidine => Deoxyuridine. Deoxycytidine + H2O <=> Deoxyuridine + Ammonia (R02485, EC 3.5.4.5). Catalysed by cytidine deaminase: MYVA_1347.
  dCTP => dUTP. dCTP + H2O <=> dUTP + Ammonia (R02325, EC 3.5.4.13). Catalysed by dCTP deaminase: dcd (MYVA_0451).
  dTMP => Thymidine. dTMP + H2O <=> Thymidine + Orthophosphate (R01569, EC 3.1.3.5). Catalysed by 5'-nucleotidase: MYVA_2096; 5'/3'-nucleotidase: surE.
  Thymidine <=> Thymine. Thymidine + Orthophosphate <=> Thymine + 2-Deoxy-D-ribose 1-phosphate (R01570, EC 2.4.2.4). Catalysed by thymidine phosphorylase: deoA (MYVA_1348).
  dTTP => dTMP. dTTP + H2O <=> dTMP + Diphosphate (R11323, EC 3.6.1.9, 3.6.1.-). Catalysed by nucleoside triphosphate diphosphatase: MYVA_4602; nucleoside triphosphate pyrophosphatase: maf (MYVA_1434).
  Inosine => Hypoxanthine. Inosine + H2O <=> Hypoxanthine + D-Ribose (R01770, EC 3.2.2.1). Catalysed by purine nucleosidase: MYVA_1278.
  Adenosine <=> AMP. ATP + Adenosine <=> ADP + AMP (R00185, EC 2.7.1.20). Catalysed by adenosine kinase: MYVA_3514.
  Adenosine => Adenine. Adenosine + H2O <=> Adenine + D-Ribose (R01245, EC 3.2.2.1). Catalysed by purine nucleosidase: MYVA_1278.
  Adenosine <=> Adenine. Adenosine + Orthophosphate <=> Adenine + alpha-D-Ribose 1-phosphate (R01561, EC 2.4.2.1). Catalysed by purine-nucleoside/S-methyl-5'-thioadenosine phosphorylase / adenosine deaminase: MYVA_3467.
  Xanthine => Xanthosine 5'-phosphate. Xanthosine 5'-phosphate + Diphosphate <=> Xanthine + 5-Phospho-alpha-D-ribose 1-diphosphate (R02142, EC 2.4.2.8). Catalysed by hypoxanthine phosphoribosyltransferase: MYVA_5268.
  Xanthosine 5'-phosphate => Xanthosine. Xanthosine 5'-phosphate + H2O <=> Xanthosine + Orthophosphate (R02719, EC 3.1.3.5). Catalysed by 5'-nucleotidase: MYVA_2096; 5'/3'-nucleotidase: surE.
  Xanthosine => Xanthine. Xanthosine + H2O <=> Xanthine + D-Ribose (R02143, EC 3.2.2.1). Catalysed by purine nucleosidase: MYVA_1278.
  ATP => AMP. ATP + H2O <=> AMP + Diphosphate (R00087, EC 3.6.1.9). Catalysed by nucleoside triphosphate diphosphatase: MYVA_4602.
  GTP => GMP. GTP + H2O <=> GMP + Diphosphate (R00426, EC 3.6.1.9). Catalysed by nucleoside triphosphate diphosphatase: MYVA_4602.
  UTP => UMP. UTP + H2O <=> UMP + Diphosphate (R00662, EC 3.6.1.9, 3.6.1.-). Catalysed by nucleoside triphosphate diphosphatase: MYVA_4602; nucleoside triphosphate pyrophosphatase: maf.
  CTP => CMP. CTP + H2O <=> CMP + Diphosphate (R00515, EC 3.6.1.9, 3.6.1.-). Catalysed by nucleoside triphosphate diphosphatase: MYVA_4602; nucleoside triphosphate pyrophosphatase: maf.
  Guanosine => Guanine. Guanosine + H2O <=> Guanine + D-Ribose (R01677, EC 3.2.2.1). Catalysed by purine nucleosidase: MYVA_1278.
  dIDP <=> dITP. ATP + dIDP <=> ADP + dITP (R03530, EC 2.7.4.6). Catalysed by nucleoside-diphosphate kinase: ndk.
  2'-Deoxyinosine 5'-phosphate => Deoxyinosine. 2'-Deoxyinosine 5'-phosphate + H2O <=> Deoxyinosine + Orthophosphate (R12958, EC 3.1.3.5). Catalysed by 5'-nucleotidase: MYVA_2096; 5'/3'-nucleotidase: surE.
  IDP <=> ITP. ATP + IDP <=> ADP + ITP (R00722, EC 2.7.4.6). Catalysed by nucleoside-diphosphate kinase: ndk.
  dAMP <=> dADP. ATP + dAMP <=> ADP + dADP (R01547, EC 2.7.4.3). Catalysed by adenylate kinase: adk.
  dAMP => Deoxyadenosine. dAMP + H2O <=> Deoxyadenosine + Orthophosphate (R02088, EC 3.1.3.5). Catalysed by 5'-nucleotidase: MYVA_2096; 5'/3'-nucleotidase: surE.
  Deoxyadenosine => Deoxyinosine. Deoxyadenosine + H2O <=> Deoxyinosine + Ammonia (R02556, EC 3.5.4.4). Catalysed by adenosine deaminase: add.

[Modules complete in this genome]
  Adenine ribonucleotide biosynthesis, IMP => ADP,ATP (M00049)
  Guanine ribonucleotide biosynthesis, IMP => GDP,GTP (M00050)
  Pyrimidine ribonucleotide biosynthesis, UMP => UDP/UTP,CDP/CTP (M00052)
  Deoxyribonucleotide biosynthesis, ADP/GDP/CDP/UDP => dATP/dGTP/dCTP/dUTP (M00053)
  Pyrimidine deoxyribonucleotide biosynthesis, UDP => dTTP (M00938)
  Adenine ribonucleotide degradation, AMP => Urate (M00958)
